# Metabolic pathways - Pantoea jilinensis (part 4 of 8)
KEGG pathway pji01100
Organism: Pantoea jilinensis (Prokaryotes > Bacteria > Enterobacteria > Pantoea)
The steps and any description are KEGG's general ones. This genome's genes are matched to them by orthology.
Only part of this genome's gene assignments is listed here.

[Molybdenum cofactor biosynthesis, GTP => molybdenum cofactor (module M00880, complete in this genome)]
2. (8S)-3',8-Cyclo-7,8-dihydroguanosine 5'-triphosphate <=> Precursor Z. (8S)-3',8-Cyclo-7,8-dihydroguanosine 5'-triphosphate + H2O <=> Precursor Z + Diphosphate (R11372, EC 4.6.1.17). Catalysed by cyclic pyranopterin monophosphate synthase: moaC (KTJ90_13415).
3. Precursor Z <=> Molybdopterin. Precursor Z + 2 Thiocarboxy-[sulfur-carrier protein] <=> Molybdopterin + 2 Sulfur-carrier protein (R09395, EC 2.8.1.12). Catalysed by molybdopterin synthase catalytic subunit: moaE (KTJ90_13405).
4. Molybdopterin <=> Adenylated molybdopterin. ATP + Molybdopterin <=> Diphosphate + Adenylated molybdopterin (R09726, EC 2.7.7.75). Catalysed by molybdopterin adenylyltransferase: moaB (KTJ90_13420); molybdopterin adenylyltransferase: mog (KTJ90_16100).
5. Adenylated molybdopterin <=> Molybdoenzyme molybdenum cofactor. Adenylated molybdopterin + Molybdate <=> Molybdoenzyme molybdenum cofactor + AMP + H2O (R09735, EC 2.10.1.1). Catalysed by molybdopterin molybdotransferase: moeA (KTJ90_13070).

[Pyrimidine degradation, uracil => 3-hydroxypropanoate (module M00939, complete in this genome)]
1. Uracil <=> (Z)-3-Ureidoacrylate peracid. Uracil + Reduced FMN + Oxygen <=> (Z)-3-Ureidoacrylate peracid + FMN (R09936, EC 1.14.99.46). Catalysed by pyrimidine oxygenase: rutA (KTJ90_12440); flavin reductase: rutF (KTJ90_12460).
2. (Z)-3-Ureidoacrylate peracid <=> (Z)-3-Peroxyaminoacrylate. (Z)-3-Ureidoacrylate peracid + H2O <=> (Z)-3-Peroxyaminoacrylate + Carbamate (R09947, EC 3.5.1.110). Catalysed by ureidoacrylate peracid hydrolase: rutB (KTJ90_12445).
3. (Z)-3-Peroxyaminoacrylate <=> Aminoacrylate (R09982). Catalysed by aminoacrylate peracid reductase: rutC (KTJ90_12450).
4. Aminoacrylate <=> 3-Oxopropanoate. Aminoacrylate + H2O <=> 3-Oxopropanoate + Ammonia (R09983, EC 3.5.1.-). Catalysed by aminoacrylate hydrolase: rutD (KTJ90_12455).
5. 3-Oxopropanoate <=> 3-Hydroxypropanoate. 3-Hydroxypropanoate + NADP+ <=> 3-Oxopropanoate + NADPH + H+ (R09289, EC 1.1.1.-). Catalysed by 3-hydroxy acid dehydrogenase / malonic semialdehyde reductase: ydfG (KTJ90_09610).

[Tryptophan biosynthesis, chorismate => tryptophan (module M00023, complete in this genome)]
1. Chorismate <=> Anthranilate. Reaction R00985 or R00986.
2. Anthranilate <=> N-(5-Phospho-D-ribosyl)anthranilate. N-(5-Phospho-D-ribosyl)anthranilate + Diphosphate <=> Anthranilate + 5-Phospho-alpha-D-ribose 1-diphosphate (R01073, EC 2.4.2.18). Catalysed by anthranilate phosphoribosyltransferase: trpD (KTJ90_08985).
3. N-(5-Phospho-D-ribosyl)anthranilate <=> 1-(2-Carboxyphenylamino)-1-deoxy-D-ribulose 5-phosphate (R03509, EC 5.3.1.24). Catalysed by indole-3-glycerol phosphate synthase / phosphoribosylanthranilate isomerase: trpCF (KTJ90_08980).
4. 1-(2-Carboxyphenylamino)-1-deoxy-D-ribulose 5-phosphate <=> Indoleglycerol phosphate. 1-(2-Carboxyphenylamino)-1-deoxy-D-ribulose 5-phosphate <=> Indoleglycerol phosphate + CO2 + H2O (R03508, EC 4.1.1.48). Catalysed by indole-3-glycerol phosphate synthase / phosphoribosylanthranilate isomerase: trpCF.
5. Indoleglycerol phosphate <=> L-Tryptophan. L-Serine + Indoleglycerol phosphate <=> L-Tryptophan + D-Glyceraldehyde 3-phosphate + H2O (R02722, EC 4.2.1.20). Catalysed by tryptophan synthase alpha chain: trpA (KTJ90_08970); tryptophan synthase beta chain: trpB (KTJ90_08975).

[Ornithine biosynthesis, glutamate => ornithine (module M00028, complete in this genome)]
1. L-Glutamate <=> N-Acetyl-L-glutamate. Acetyl-CoA + L-Glutamate <=> CoA + N-Acetyl-L-glutamate (R00259, EC 2.3.1.1). Catalysed by amino-acid N-acetyltransferase: argA (KTJ90_03950).
2. N-Acetyl-L-glutamate <=> N-Acetyl-L-glutamate 5-phosphate. ATP + N-Acetyl-L-glutamate <=> ADP + N-Acetyl-L-glutamate 5-phosphate (R02649, EC 2.7.2.8). Catalysed by acetylglutamate kinase: argB (KTJ90_00865).
3. N-Acetyl-L-glutamate 5-phosphate <=> N-Acetyl-L-glutamate 5-semialdehyde. N-Acetyl-L-glutamate 5-semialdehyde + Orthophosphate + NADP+ <=> N-Acetyl-L-glutamate 5-phosphate + NADPH + H+ (R03443, EC 1.2.1.38). Catalysed by N-acetyl-gamma-glutamyl-phosphate reductase: argC (KTJ90_00860).
4. N-Acetyl-L-glutamate 5-semialdehyde <=> N-Acetylornithine. Reaction R02283.
5. N-Acetylornithine <=> L-Ornithine. N-Acetylornithine + H2O <=> Acetate + L-Ornithine (R00669, EC 3.5.1.16). Catalysed by acetylornithine deacetylase: argE (KTJ90_00855).

[Polyamine biosynthesis, arginine => agmatine => putrescine => spermidine (module M00133, complete in this genome)]
1. L-Arginine <=> Agmatine. L-Arginine <=> Agmatine + CO2 (R00566, EC 4.1.1.19). Catalysed by arginine decarboxylase: speA (KTJ90_03635).
2. Agmatine <=> Putrescine. Agmatine + H2O <=> Putrescine + Urea (R01157, EC 3.5.3.11). Catalysed by agmatinase: speB (KTJ90_03640).
3. New starting compound: S-Adenosyl-L-methionine <=> S-Adenosylmethioninamine. Reaction R00178 (speD), as in step 2 of module M00034.
4. S-Adenosylmethioninamine + Putrescine <=> Spermidine. Reaction R01920 (speE), as in step 3 of module M00034.

[CMP-KDO biosynthesis, ribulose-5P => CMP-KDO (module M00063, complete in this genome)]
1. D-Ribulose 5-phosphate <=> D-Arabinose 5-phosphate. D-Arabinose 5-phosphate <=> D-Ribulose 5-phosphate (R01530, EC 5.3.1.13). Catalysed by arabinose-5-phosphate isomerase: kdsD (KTJ90_17075).
2. D-Arabinose 5-phosphate <=> 3-Deoxy-D-manno-octulosonate 8-phosphate. 3-Deoxy-D-manno-octulosonate 8-phosphate + Orthophosphate <=> Phosphoenolpyruvate + D-Arabinose 5-phosphate + H2O (R03254, EC 2.5.1.55). Catalysed by 2-dehydro-3-deoxyphosphooctonate aldolase (KDO 8-P synthase): kdsA (KTJ90_11055).
3. 3-Deoxy-D-manno-octulosonate 8-phosphate <=> 3-Deoxy-D-manno-octulosonate. 3-Deoxy-D-manno-octulosonate 8-phosphate + H2O <=> 3-Deoxy-D-manno-octulosonate + Orthophosphate (R03350, EC 3.1.3.45). Catalysed by 3-deoxy-D-manno-octulosonate 8-phosphate phosphatase (KDO 8-P phosphatase): kdsC (KTJ90_17080).
4. 3-Deoxy-D-manno-octulosonate <=> CMP-3-deoxy-D-manno-octulosonate. CTP + 3-Deoxy-D-manno-octulosonate <=> Diphosphate + CMP-3-deoxy-D-manno-octulosonate (R03351, EC 2.7.7.38). Catalysed by 3-deoxy-manno-octulosonate cytidylyltransferase (CMP-KDO synthetase): kdsB (KTJ90_12745).

[Pantothenate biosynthesis, valine/L-aspartate => pantothenate (module M00119, complete in this genome)]
1. L-Valine <=> 3-Methyl-2-oxobutanoic acid. Reaction R01214 (KTJ90_00985), as in step 5 of module M00019.
2. 3-Methyl-2-oxobutanoic acid <=> 2-Dehydropantoate. 5,10-Methylenetetrahydrofolate + 3-Methyl-2-oxobutanoic acid + H2O <=> Tetrahydrofolate + 2-Dehydropantoate (R01226, EC 2.1.2.11). Catalysed by 3-methyl-2-oxobutanoate hydroxymethyltransferase: panB (KTJ90_15565).
3. 2-Dehydropantoate <=> (R)-Pantoate. Reaction R02472.
4. New starting compound: L-Aspartate <=> beta-Alanine. L-Aspartate <=> beta-Alanine + CO2 (R00489, EC 4.1.1.11). Catalysed by aspartate 1-decarboxylase: panD (KTJ90_15575).
5. (R)-Pantoate + beta-Alanine <=> Pantothenate. ATP + (R)-Pantoate + beta-Alanine <=> AMP + Diphosphate + Pantothenate (R02473, EC 6.3.2.1). Catalysed by pantoate--beta-alanine ligase: panC (KTJ90_15570).

[Glycine cleavage system (module M00621, complete in this genome)]
1. Glycine + Lipoylprotein <=> [Protein]-S8-aminomethyldihydrolipoyllysine + CO2 (R03425, EC 1.4.4.2). Catalysed by glycine cleavage system P protein (glycine dehydrogenase): gcvP (KTJ90_03750).
2. [Protein]-S8-aminomethyldihydrolipoyllysine + Tetrahydrofolate <=> Dihydrolipoylprotein + 5,10-Methylenetetrahydrofolate + Ammonia (R04125, EC 2.1.2.10). Catalysed by glycine cleavage system T protein (aminomethyltransferase): gcvT (KTJ90_03740).
3. Dihydrolipoylprotein <=> Lipoylprotein. Dihydrolipoylprotein + NAD+ <=> Lipoylprotein + NADH + H+ (R03815, EC 1.8.1.4). Catalysed by dihydrolipoyl dehydrogenase: lpdA.
4. From the substrate of step 2: Glycine + Tetrahydrofolate <=> Ammonia + 5,10-Methylenetetrahydrofolate. Glycine + Tetrahydrofolate + NAD+ <=> 5,10-Methylenetetrahydrofolate + Ammonia + CO2 + NADH + H+ (R01221, EC 1.4.1.27). Catalysed by glycine cleavage system P protein (glycine dehydrogenase): gcvP; dihydrolipoyl dehydrogenase: lpdA; glycine cleavage system T protein (aminomethyltransferase): gcvT; glycine cleavage system H protein: gcvH (KTJ90_03745).

[Galactose degradation, Leloir pathway, galactose => alpha-D-glucose-1P (module M00632, complete in this genome)]
1. D-Galactose <=> alpha-D-Galactose (R10619, EC 5.1.3.3). Catalysed by aldose 1-epimerase: galM (KTJ90_13525).
2. alpha-D-Galactose <=> alpha-D-Galactose 1-phosphate. ATP + alpha-D-Galactose <=> ADP + alpha-D-Galactose 1-phosphate (R01092, EC 2.7.1.6). Catalysed by galactokinase: galK (KTJ90_13520).
3. alpha-D-Galactose 1-phosphate + UDP-glucose <=> UDP-alpha-D-galactose + D-Glucose 1-phosphate. UDP-glucose + alpha-D-Galactose 1-phosphate <=> D-Glucose 1-phosphate + UDP-alpha-D-galactose (R00955, EC 2.7.7.12). Catalysed by UDPglucose--hexose-1-phosphate uridylyltransferase: galT (KTJ90_13515).
4. UDP-alpha-D-galactose <=> UDP-glucose. UDP-glucose <=> UDP-alpha-D-galactose (R00291, EC 5.1.3.2). Catalysed by UDP-glucose 4-epimerase: galE (KTJ90_06595).

[Leucine biosynthesis, 2-oxoisovalerate => 2-oxoisocaproate (module M00432, complete in this genome)]
1. 3-Methyl-2-oxobutanoic acid + Acetyl-CoA <=> alpha-Isopropylmalate. alpha-Isopropylmalate + CoA <=> Acetyl-CoA + 3-Methyl-2-oxobutanoic acid + H2O (R01213, EC 2.3.3.13). Catalysed by 2-isopropylmalate synthase: leuA (KTJ90_10040), leuA (KTJ90_15910).
2. alpha-Isopropylmalate => (2R,3S)-3-Isopropylmalate. alpha-Isopropylmalate <=> 2-Isopropylmaleate + H2O (R03968, EC 4.2.1.33). Catalysed by 3-isopropylmalate/(R)-2-methylmalate dehydratase large subunit: leuC (KTJ90_15920); 3-isopropylmalate/(R)-2-methylmalate dehydratase small subunit: leuD (KTJ90_15925). Then: (2R,3S)-3-Isopropylmalate <=> 2-Isopropylmaleate + H2O (R04001, EC 4.2.1.33). Catalysed by 3-isopropylmalate/(R)-2-methylmalate dehydratase large subunit: leuC; 3-isopropylmalate/(R)-2-methylmalate dehydratase small subunit: leuD.
3. (2R,3S)-3-Isopropylmalate <=> 4-Methyl-2-oxopentanoate. (2R,3S)-3-Isopropylmalate + NAD+ <=> (2S)-2-Isopropyl-3-oxosuccinate + NADH + H+ (R04426, EC 1.1.1.85). Catalysed by 3-isopropylmalate dehydrogenase: leuB (KTJ90_15915). Then: 4-Methyl-2-oxopentanoate + CO2 <=> (2S)-2-Isopropyl-3-oxosuccinate (R01652). Non-enzymatic.

[Lipoic acid biosynthesis, plants and bacteria, octanoyl-ACP => dihydrolipoyl-E2/H (module M00881, complete in this genome)]
1. Octanoyl-[acp] <=> [Lipoyl-carrier protein E2]-N6-octanoyl-L-lysine. Octanoyl-[acp] + Lipoyl-carrier protein E2 <=> [Lipoyl-carrier protein E2]-N6-octanoyl-L-lysine + Acyl-carrier protein (R12427, EC 2.3.1.181). Catalysed by lipoyl(octanoyl) transferase: lipB (KTJ90_13975).
2. [Lipoyl-carrier protein E2]-N6-octanoyl-L-lysine <=> Enzyme N6-(dihydrolipoyl)lysine. [Lipoyl-carrier protein E2]-N6-octanoyl-L-lysine + [Fe-S] cluster scaffold protein carrying a [4Fe-4S]2+ cluster + 2 S-Adenosyl-L-methionine + 2 Reduced [2Fe-2S] ferredoxin + 8 H+ <=> Enzyme N6-(dihydrolipoyl)lysine + [Fe-S] cluster scaffold protein + 2 Hydrogen sulfide + 4 Fe2+ + 2 L-Methionine + 2 5'-Deoxyadenosine + 2 Oxidized [2Fe-2S] ferredoxin (R12423, EC 2.8.1.8). Catalysed by lipoyl synthase: lipA (KTJ90_13980).
3. From the substrate of step 1: Octanoyl-[acp] <=> [Glycine cleavage system H]-N6-octanoyl-L-lysine. Octanoyl-[acp] + Glycine cleavage system H <=> [Glycine cleavage system H]-N6-octanoyl-L-lysine + Acyl-carrier protein (R12428, EC 2.3.1.181). Catalysed by lipoyl(octanoyl) transferase: lipB.
4. [Glycine cleavage system H]-N6-octanoyl-L-lysine <=> Dihydrolipoylprotein. [Glycine cleavage system H]-N6-octanoyl-L-lysine + [Fe-S] cluster scaffold protein carrying a [4Fe-4S]2+ cluster + 2 S-Adenosyl-L-methionine + 2 Reduced [2Fe-2S] ferredoxin + 8 H+ <=> Dihydrolipoylprotein + [Fe-S] cluster scaffold protein + 2 Hydrogen sulfide + 4 Fe2+ + 2 L-Methionine + 2 5'-Deoxyadenosine + 2 Oxidized [2Fe-2S] ferredoxin (R12424, EC 2.8.1.8). Catalysed by lipoyl synthase: lipA.

[Guanine ribonucleotide degradation, GMP => Urate (module M00959, complete in this genome)]
1. GMP <=> Guanosine. GMP + H2O <=> Guanosine + Orthophosphate (R01227, EC 3.1.3.5, 3.1.3.-). Catalysed by 5'-nucleotidase: KTJ90_13820; 5'/3'-nucleotidase: surE; 5'-nucleotidase / UDP-sugar diphosphatase: ushA; GMP/IMP 5'-nucleotidase: yrfG.
2. Guanosine <=> Guanine. Guanosine + Orthophosphate <=> Guanine + alpha-D-Ribose 1-phosphate (R02147, EC 2.4.2.1). Catalysed by purine-nucleoside phosphorylase: deoD; purine-nucleoside/S-methyl-5'-thioadenosine phosphorylase / adenosine deaminase: pgeF; purine/pyrimidine-nucleoside phosphorylase: ppnP.
3. Guanine <=> Xanthine. Guanine + H2O <=> Xanthine + Ammonia (R01676, EC 3.5.4.3). Catalysed by guanine deaminase: guaD (KTJ90_09615).
4. Xanthine <=> Urate. Reaction R02103 (KTJ90_19635, xdhA, xdhB, KTJ90_19630), as in step 7 of module M00958.

[Thiamine salvage pathway, HMP/HET => TMP (module M00899, complete in this genome)]
1. 5-(2-Hydroxyethyl)-4-methylthiazole <=> 4-Methyl-5-(2-phosphooxyethyl)thiazole. ATP + 5-(2-Hydroxyethyl)-4-methylthiazole <=> ADP + 4-Methyl-5-(2-phosphooxyethyl)thiazole (R04448, EC 2.7.1.50). Catalysed by hydroxyethylthiazole kinase: thiM (KTJ90_06410).
2. New starting compound: 4-Amino-5-hydroxymethyl-2-methylpyrimidine <=> 4-Amino-2-methyl-5-(phosphooxymethyl)pyrimidine. ATP + 4-Amino-5-hydroxymethyl-2-methylpyrimidine <=> ADP + 4-Amino-2-methyl-5-(phosphooxymethyl)pyrimidine (R03471, EC 2.7.1.49). Catalysed by hydroxymethylpyrimidine/phosphomethylpyrimidine kinase: thiD (KTJ90_06415).
3. 4-Amino-2-methyl-5-(phosphooxymethyl)pyrimidine <=> 4-Amino-5-hydroxymethyl-2-methylpyrimidine diphosphate. ATP + 4-Amino-2-methyl-5-(phosphooxymethyl)pyrimidine <=> ADP + 4-Amino-5-hydroxymethyl-2-methylpyrimidine diphosphate (R04509, EC 2.7.4.7). Catalysed by hydroxymethylpyrimidine/phosphomethylpyrimidine kinase: thiD.
4. 4-Amino-5-hydroxymethyl-2-methylpyrimidine diphosphate + 4-Methyl-5-(2-phosphooxyethyl)thiazole <=> Thiamin monophosphate. 4-Amino-5-hydroxymethyl-2-methylpyrimidine diphosphate + 4-Methyl-5-(2-phosphooxyethyl)thiazole <=> Diphosphate + Thiamin monophosphate (R03223, EC 2.5.1.3). Catalysed by thiamine-phosphate pyrophosphorylase: thiE (KTJ90_17940).

[Serine biosynthesis, glycerate-3P => serine (module M00020, complete in this genome)]
1. 3-Phospho-D-glycerate <=> 3-Phosphonooxypyruvate. 3-Phospho-D-glycerate + NAD+ <=> 3-Phosphonooxypyruvate + NADH + H+ (R01513, EC 1.1.1.95). Catalysed by D-3-phosphoglycerate dehydrogenase / 2-oxoglutarate reductase: serA (KTJ90_03700), KTJ90_19960.
2. 3-Phosphonooxypyruvate <=> O-Phospho-L-serine. O-Phospho-L-serine + 2-Oxoglutarate <=> 3-Phosphonooxypyruvate + L-Glutamate (R04173, EC 2.6.1.52). Catalysed by phosphoserine aminotransferase: serC.
3. O-Phospho-L-serine <=> L-Serine. O-Phospho-L-serine + H2O <=> L-Serine + Orthophosphate (R00582, EC 3.1.3.3). Catalysed by phosphoserine phosphatase: serB (KTJ90_16260).

[Phenylalanine biosynthesis, chorismate => phenylpyruvate => phenylalanine (module M00024, complete in this genome)]
1. Chorismate <=> Prephenate (R01715, EC 5.4.99.5). Catalysed by chorismate mutase / prephenate dehydratase: pheA (KTJ90_04385); chorismate mutase / prephenate dehydrogenase: tyrA (KTJ90_04380).
2. Prephenate <=> Phenylpyruvate. Prephenate <=> Phenylpyruvate + H2O + CO2 (R01373, EC 4.2.1.51). Catalysed by chorismate mutase / prephenate dehydratase: pheA.
3. Phenylpyruvate <=> L-Phenylalanine. L-Phenylalanine + 2-Oxoglutarate <=> Phenylpyruvate + L-Glutamate (R00694, EC 2.6.1.1, 2.6.1.57, 2.6.1.9). Catalysed by aspartate aminotransferase: KTJ90_12695; histidinol-phosphate aminotransferase: hisC; aromatic-amino-acid transaminase: KTJ90_17685.

[Tyrosine biosynthesis, chorismate => HPP => tyrosine (module M00025, complete in this genome)]
1. Chorismate <=> Prephenate. Reaction R01715 (pheA, tyrA), as in step 1 of module M00024.
2. Prephenate <=> 3-(4-Hydroxyphenyl)pyruvate. Prephenate + NAD+ <=> 3-(4-Hydroxyphenyl)pyruvate + CO2 + NADH + H+ (R01728, EC 1.3.1.12). Catalysed by chorismate mutase / prephenate dehydrogenase: tyrA.
3. 3-(4-Hydroxyphenyl)pyruvate <=> L-Tyrosine. L-Tyrosine + 2-Oxoglutarate <=> 3-(4-Hydroxyphenyl)pyruvate + L-Glutamate (R00734, EC 2.6.1.1, 2.6.1.57, 2.6.1.9). Catalysed by aspartate aminotransferase: KTJ90_12695; histidinol-phosphate aminotransferase: hisC; aromatic-amino-acid transaminase: KTJ90_17685.

[C10-C20 isoprenoid biosynthesis, bacteria (module M00364, complete in this genome)]
1. Dimethylallyl diphosphate + Isopentenyl diphosphate <=> Geranyl diphosphate. Dimethylallyl diphosphate + Isopentenyl diphosphate <=> Diphosphate + Geranyl diphosphate (R01658, EC 2.5.1.1). Catalysed by farnesyl diphosphate synthase: ispA (KTJ90_14655); geranylgeranyl diphosphate synthase, type II: KTJ90_20900.
2. Geranyl diphosphate + Isopentenyl diphosphate <=> trans,trans-Farnesyl diphosphate. Geranyl diphosphate + Isopentenyl diphosphate <=> Diphosphate + trans,trans-Farnesyl diphosphate (R02003, EC 2.5.1.10). Catalysed by farnesyl diphosphate synthase: ispA; geranylgeranyl diphosphate synthase, type II: KTJ90_20900.
3. trans,trans-Farnesyl diphosphate + Isopentenyl diphosphate <=> Geranylgeranyl diphosphate. trans,trans-Farnesyl diphosphate + Isopentenyl diphosphate <=> Diphosphate + Geranylgeranyl diphosphate (R02061, EC 2.5.1.29). Catalysed by geranylgeranyl diphosphate synthase, type II: KTJ90_20900.

[Adenine ribonucleotide biosynthesis, IMP => ADP,ATP (module M00049, complete in this genome)]
1. IMP <=> N6-(1,2-Dicarboxyethyl)-AMP. Reaction R01135.
2. N6-(1,2-Dicarboxyethyl)-AMP <=> AMP. N6-(1,2-Dicarboxyethyl)-AMP <=> Fumarate + AMP (R01083, EC 4.3.2.2). Catalysed by adenylosuccinate lyase: purB.
3. AMP <=> ADP. ATP + AMP <=> 2 ADP (R00127, EC 2.7.4.3). Catalysed by adenylate kinase: adk (KTJ90_14365).
4. ADP <=> ATP. ATP + NDP <=> ADP + Nucleoside triphosphate (R00331, EC 2.7.4.6). Catalysed by nucleoside-diphosphate kinase: ndk.

[Proline biosynthesis, glutamate => proline (module M00015, complete in this genome)]
1. L-Glutamate <=> L-Glutamyl 5-phosphate. ATP + L-Glutamate <=> ADP + L-Glutamyl 5-phosphate (R00239, EC 2.7.2.11). Catalysed by glutamate 5-kinase: proB (KTJ90_15040).
2. L-Glutamyl 5-phosphate <=> L-Glutamate 5-semialdehyde. L-Glutamate 5-semialdehyde + Orthophosphate + NADP+ <=> L-Glutamyl 5-phosphate + NADPH + H+ (R03313, EC 1.2.1.41). Catalysed by glutamate-5-semialdehyde dehydrogenase: proA (KTJ90_15035).
3. L-Glutamate 5-semialdehyde <=> (S)-1-Pyrroline-5-carboxylate. L-Glutamate 5-semialdehyde <=> (S)-1-Pyrroline-5-carboxylate + H2O (R03314). Non-enzymatic.
4. (S)-1-Pyrroline-5-carboxylate <=> L-Proline. L-Proline + NADP+ <=> (S)-1-Pyrroline-5-carboxylate + NADPH + H+ (R01251, EC 1.5.1.2). Catalysed by pyrroline-5-carboxylate reductase: proC (KTJ90_14865).

[Assimilatory sulfate reduction, sulfate => H2S (module M00176, complete in this genome)]
1. Sulfate <=> Adenylyl sulfate. ATP + Sulfate <=> Diphosphate + Adenylyl sulfate (R00529, EC 2.7.7.4). Catalysed by sulfate adenylyltransferase subunit 1: cysN (KTJ90_04160); sulfate adenylyltransferase subunit 2: cysD (KTJ90_04155).
2. Adenylyl sulfate <=> 3'-Phosphoadenylyl sulfate. ATP + Adenylyl sulfate <=> ADP + 3'-Phosphoadenylyl sulfate (R00509, EC 2.7.1.25). Catalysed by adenylylsulfate kinase: cysC (KTJ90_04165).
3. 3'-Phosphoadenylyl sulfate <=> Sulfite. Reaction R02021.
4. Sulfite <=> Hydrogen sulfide. Hydrogen sulfide + 3 NADP+ + 3 H2O <=> Sulfite + 3 NADPH + 3 H+ (R00858, EC 1.8.1.2). Catalysed by sulfite reductase (NADPH) hemoprotein beta-component: cysI (KTJ90_04130).

[UDP-Glc biosynthesis, Glc => UDP-Glc (module M00549, complete in this genome)]
1. alpha-D-Glucose <=> alpha-D-Glucose 6-phosphate. Reaction R01786 (glk), as in step 1 of module M00001.
2. alpha-D-Glucose 6-phosphate <=> D-Glucose 1-phosphate. D-Glucose 1-phosphate <=> alpha-D-Glucose 6-phosphate (R00959, EC 5.4.2.2). Catalysed by phosphoglucomutase: pgm (KTJ90_13760).
3. D-Glucose 1-phosphate <=> UDP-glucose. UTP + D-Glucose 1-phosphate <=> Diphosphate + UDP-glucose (R00289, EC 2.7.7.9). Catalysed by UTP--glucose-1-phosphate uridylyltransferase: galF (KTJ90_06590), galU (KTJ90_08835).

[Betaine biosynthesis, choline => betaine (module M00555, complete in this genome)]
1. Choline <=> Betaine aldehyde. Choline + Acceptor <=> Betaine aldehyde + Reduced acceptor (R01025, EC 1.1.99.1). Catalysed by choline dehydrogenase: betA (KTJ90_08445).
2. Betaine aldehyde <=> Betaine. Betaine aldehyde + NAD+ + H2O <=> Betaine + NADH + 2 H+ (R02565, EC 1.2.1.8). Catalysed by betaine-aldehyde dehydrogenase: betB (KTJ90_08450). Alternatively: Betaine aldehyde + NADP+ + H2O <=> Betaine + NADPH + 2 H+ (R02566, EC 1.2.1.8). Catalysed by betaine-aldehyde dehydrogenase: betB.

[Assimilatory nitrate reduction, nitrate => ammonia (module M00531, complete in this genome)]
1. Nitrate <=> Nitrite. Nitrite + Acceptor + H2O <=> Nitrate + Reduced acceptor (R00798, EC 1.7.99.-). Catalysed by nitrate reductase / nitrite oxidoreductase, alpha subunit: KTJ90_04230; nitrate reductase / nitrite oxidoreductase, beta subunit: narH (KTJ90_04235); nitrate reductase gamma subunit: narI (KTJ90_04245).
2. Nitrite <=> Ammonia. Ammonia + 3 NAD+ + 2 H2O <=> Nitrite + 3 NADH + 3 H+ (R00787, EC 1.7.1.4). Catalysed by nitrite reductase [NAD(P)H]: nirB (KTJ90_10975). Alternatively: Ammonia + 3 NADP+ + 2 H2O <=> Nitrite + 3 NADPH + 3 H+ (R00789, EC 1.7.1.4). Catalysed by nitrite reductase [NAD(P)H]: nirB.

[Phosphatidylethanolamine (PE) biosynthesis, PA => PS => PE (module M00093, complete in this genome)]
1. Phosphatidate <=> CDP-diacylglycerol. CTP + Phosphatidate <=> Diphosphate + CDP-diacylglycerol (R01799, EC 2.7.7.41). Catalysed by phosphatidate cytidylyltransferase: cdsA (KTJ90_15410).
2. CDP-diacylglycerol <=> Phosphatidylserine. CDP-diacylglycerol + L-Serine <=> CMP + Phosphatidylserine (R01800, EC 2.7.8.8). Catalysed by CDP-diacylglycerol---serine O-phosphatidyltransferase: pssA (KTJ90_04450).
3. Phosphatidylserine <=> Phosphatidylethanolamine. Phosphatidylserine <=> Phosphatidylethanolamine + CO2 (R02055, EC 4.1.1.65). Catalysed by phosphatidylserine decarboxylase: psd (KTJ90_02485).

[dTDP-D-Fuc4NAc biosynthesis, Glc-1P => dTDP-D-Fuc4NAc (module M01025, complete in this genome)]
1. D-Glucose 1-phosphate <=> dTDP-glucose. dTTP + D-Glucose 1-phosphate <=> Diphosphate + dTDP-glucose (R02328, EC 2.7.7.24). Catalysed by glucose-1-phosphate thymidylyltransferase: rfbA (KTJ90_18350).
2. dTDP-glucose <=> dTDP-4-oxo-6-deoxy-D-glucose. dTDP-glucose <=> dTDP-4-oxo-6-deoxy-D-glucose + H2O (R06513, EC 4.2.1.46). Catalysed by dTDP-glucose 4,6-dehydratase: rffG (KTJ90_18355).
3. dTDP-4-oxo-6-deoxy-D-glucose <=> dTDP-4-amino-4,6-dideoxy-D-galactose. dTDP-4-amino-4,6-dideoxy-D-galactose + 2-Oxoglutarate <=> dTDP-4-oxo-6-deoxy-D-glucose + L-Glutamate (R04438, EC 2.6.1.59). Catalysed by dTDP-4-amino-4,6-dideoxygalactose transaminase: rffA (KTJ90_18340).
4. dTDP-4-amino-4,6-dideoxy-D-galactose <=> dTDP-4-acetamido-4,6-dideoxy-alpha-D-galactose. Reaction R10142.

[GDP-Man biosynthesis, Fru-6P => GDP-Man (module M01000, complete in this genome)]
1. D-Fructose 6-phosphate <=> D-Mannose 6-phosphate. D-Mannose 6-phosphate <=> D-Fructose 6-phosphate (R00772, EC 5.3.1.8). Catalysed by mannose-6-phosphate isomerase: manA (KTJ90_10145).
2. D-Mannose 6-phosphate <=> D-Mannose 1-phosphate (R01818, EC 5.4.2.8). Catalysed by phosphomannomutase: cpsG (KTJ90_06605).
3. D-Mannose 1-phosphate <=> GDP-mannose. GTP + D-Mannose 1-phosphate <=> Diphosphate + GDP-mannose (R00885, EC 2.7.7.13). Catalysed by mannose-1-phosphate guanylyltransferase: KTJ90_06600.

[GDP-6-deoxy-Tal biosynthesis, GDP-Man => GDP-6-deoxy-Tal (module M01019, complete in this genome)]
1. GDP-mannose <=> GDP-4-dehydro-6-deoxy-D-mannose. GDP-mannose <=> GDP-4-dehydro-6-deoxy-D-mannose + H2O (R00888, EC 4.2.1.47). Catalysed by GDPmannose 4,6-dehydratase: gmd (KTJ90_06640).
2. GDP-4-dehydro-6-deoxy-D-mannose <=> GDP-6-deoxy-D-talose. GDP-6-deoxy-D-talose + NAD+ <=> GDP-4-dehydro-6-deoxy-D-mannose + NADH + H+ (R03396, EC 1.1.1.135). Catalysed by GDP-6-deoxy-D-talose 4-dehydrogenase: KTJ90_06630. Alternatively: GDP-6-deoxy-D-talose + NADP+ <=> GDP-4-dehydro-6-deoxy-D-mannose + NADPH + H+ (R03398, EC 1.1.1.135). Catalysed by GDP-6-deoxy-D-talose 4-dehydrogenase: KTJ90_06630.

[Cysteine biosynthesis, serine => cysteine (module M00021, complete in this genome)]
1. L-Serine <=> O-Acetyl-L-serine. L-Serine + Acetyl-CoA <=> O-Acetyl-L-serine + CoA (R00586, EC 2.3.1.30). Catalysed by serine O-acetyltransferase: cysE (KTJ90_00700).
2. O-Acetyl-L-serine + Hydrogen sulfide <=> L-Cysteine. O-Acetyl-L-serine + Hydrogen sulfide <=> L-Cysteine + Acetate (R00897, EC 2.5.1.47). Catalysed by cysteine synthase: cysK (KTJ90_05420).

[Glutathione biosynthesis, glutamate => glutathione (module M00118, complete in this genome)]
1. L-Glutamate <=> gamma-L-Glutamyl-L-cysteine. ATP + L-Glutamate + L-Cysteine <=> ADP + Orthophosphate + gamma-L-Glutamyl-L-cysteine (R00894, EC 6.3.2.2). Catalysed by glutamate---cysteine ligase: gshA (KTJ90_04325).
2. gamma-L-Glutamyl-L-cysteine <=> Glutathione. ATP + gamma-L-Glutamyl-L-cysteine + Glycine <=> ADP + Orthophosphate + Glutathione (R00497, EC 6.3.2.3). Catalysed by glutathione synthase: gshB (KTJ90_03590).

[Phosphate acetyltransferase-acetate kinase pathway, acetyl-CoA => acetate (module M00579, complete in this genome)]
1. Acetyl-CoA <=> Acetyl phosphate. Acetyl-CoA + Orthophosphate <=> CoA + Acetyl phosphate (R00230, EC 2.3.1.8). Catalysed by phosphate acetyltransferase: pta (KTJ90_05910).
2. Acetyl phosphate <=> Acetate. ATP + Acetate <=> ADP + Acetyl phosphate (R00315, EC 2.7.2.1). Catalysed by acetate kinase: ackA (KTJ90_05915).

[Glycogen degradation, glycogen => glucose-6P (module M00855, complete in this genome)]
1. Starch <=> D-Glucose 1-phosphate. Starch + Orthophosphate <=> Amylose + D-Glucose 1-phosphate (R02111, EC 2.4.1.1). Catalysed by glycogen phosphorylase: glgP (KTJ90_01655), malP (KTJ90_01725), malP (KTJ90_20740); 4-alpha-glucanotransferase: malQ (KTJ90_01730), malQ (KTJ90_20745); glycogen debranching enzyme: glgX (KTJ90_01640).
2. D-Glucose 1-phosphate <=> D-Glucose 6-phosphate (R08639, EC 5.4.2.2). Catalysed by phosphoglucomutase: pgm.

[Proline degradation, proline => glutamate (module M00970, complete in this genome)]
1. L-Proline <=> (S)-1-Pyrroline-5-carboxylate. L-Proline + Quinone <=> (S)-1-Pyrroline-5-carboxylate + Hydroquinone (R01253, EC 1.5.5.2). Catalysed by RHH-type transcriptional regulator, proline utilization regulon repressor / proline dehydrogenase / delta 1-pyrroline-5-carboxylate dehydrogenase: putA (KTJ90_07700).
2. (S)-1-Pyrroline-5-carboxylate <=> L-Glutamate 5-semialdehyde. L-Glutamate 5-semialdehyde <=> (S)-1-Pyrroline-5-carboxylate + H2O (R03314). Non-enzymatic.
3. L-Glutamate 5-semialdehyde <=> L-Glutamate. L-Glutamate 5-semialdehyde + NADP+ + H2O <=> L-Glutamate + NADPH + H+ (R13148, EC 1.2.1.88). Catalysed by RHH-type transcriptional regulator, proline utilization regulon repressor / proline dehydrogenase / delta 1-pyrroline-5-carboxylate dehydrogenase: putA.

[UDP-ManNAcA biosynthesis, UDP-GlcNAc => UDP-ManNAcA (module M01014, complete in this genome)]
1. UDP-N-acetyl-alpha-D-glucosamine <=> UDP-N-acetyl-D-mannosamine (R00420, EC 5.1.3.14). Catalysed by UDP-N-acetylglucosamine 2-epimerase (non-hydrolysing): wecB (KTJ90_18365).
2. UDP-N-acetyl-D-mannosamine <=> UDP-N-acetyl-D-mannosaminouronate. UDP-N-acetyl-D-mannosamine + 2 NAD+ + H2O <=> UDP-N-acetyl-D-mannosaminouronate + 2 NADH + 2 H+ (R03317, EC 1.1.1.336). Catalysed by UDP-N-acetyl-D-mannosaminuronic acid dehydrogenase: wecC (KTJ90_18360).

[Zeaxanthin biosynthesis, lycopene => beta-carotene => zeaxanthin (module M01045, complete in this genome)]
1. Lycopene <=> gamma-Carotene (R05341, EC 5.5.1.19). Catalysed by lycopene beta-cyclase: crtY (KTJ90_20910).
2. gamma-Carotene <=> beta-Carotene (R03824, EC 5.5.1.19). Catalysed by lycopene beta-cyclase: crtY.
3. beta-Carotene => beta-Cryptoxanthin. Reaction R07558.
4. beta-Cryptoxanthin => Zeaxanthin. Reaction R07559.

[Reductive citrate cycle (Arnon-Buchanan cycle) (module M00173, partly present)]
1. Acetyl-CoA <=> Pyruvate. Reaction R01196 or R10866.
2. Pyruvate <=> Phosphoenolpyruvate. ATP + Pyruvate + H2O <=> AMP + Phosphoenolpyruvate + Orthophosphate (R00199, EC 2.7.9.2). Catalysed by pyruvate, water dikinase: ppsA (KTJ90_10710).
3. Phosphoenolpyruvate <=> Oxaloacetate. Orthophosphate + Oxaloacetate <=> H2O + Phosphoenolpyruvate + CO2 (R00345, EC 4.1.1.31). Catalysed by phosphoenolpyruvate carboxylase: ppc (KTJ90_00850).
4. Oxaloacetate <=> (S)-Malate. Reaction R00342 (mdh), as in step 7 of module M00011.
5. (S)-Malate <=> Fumarate. Reaction R01082 (fumC), as in step 6 of module M00011.
6. Fumarate <=> Succinate. Reaction R02164 (sdhA, sdhC, sdhD), as in step 5 of module M00011.
7. Succinate <=> Succinyl-CoA. Reaction R00405 (sucD, sucC), as in step 4 of module M00011.
8. Succinyl-CoA <=> 2-Oxoglutarate. Reaction R01197.
9. 2-Oxoglutarate <=> Isocitrate. Reaction R00267 (icd), as in step 3 of module M00010.
10. Isocitrate <=> cis-Aconitate. Reaction R01900 (acnB, acnA), as in step 2 of module M00010.
11. cis-Aconitate <=> Citrate. Reaction R01325 (acnB, acnA), as in step 2 of module M00010.
12. Citrate <=> (3S)-Citryl-CoA. Reaction R01322.
13. (3S)-Citryl-CoA <=> Oxaloacetate + Acetyl-CoA. Reaction R00354.

[Methylcitrate cycle (module M00982, partly present)]
1. Oxaloacetate + Propanoyl-CoA <=> 2-Methylcitrate. Reaction R00931.
2. 2-Methylcitrate <=> 2-Methyl-trans-aconitate. Reaction R11263.
3. 2-Methyl-trans-aconitate <=> (Z)-But-2-ene-1,2,3-tricarboxylate. Reaction R11264.
4. (Z)-But-2-ene-1,2,3-tricarboxylate <=> (2S,3R)-3-Hydroxybutane-1,2,3-tricarboxylate. (2S,3R)-3-Hydroxybutane-1,2,3-tricarboxylate <=> (Z)-But-2-ene-1,2,3-tricarboxylate + H2O (R04425, EC 4.2.1.99). Catalysed by aconitate hydratase 2 / 2-methylisocitrate dehydratase: acnB; aconitate hydratase A / 2-methylisocitrate dehydratase: acnA.
5. (2S,3R)-3-Hydroxybutane-1,2,3-tricarboxylate <=> Succinate. (2S,3R)-3-Hydroxybutane-1,2,3-tricarboxylate <=> Pyruvate + Succinate (R00409, EC 4.1.3.30). Catalysed by isocitrate/methylisocitrate lyase: aceA.
6. Succinate <=> Fumarate. Reaction R02164 (sdhA, sdhC, sdhD), as in step 5 of module M00011.
